SRR9219833.asm1 (Gibbons-Lab/2021_microbiome_course_data): Transport, Outer Membrane
Organism: an organism or community that the file does not name
24 reactions.
The model file names no subsystems; reactions are grouped by the subsystem or pathway that their identifiers have in BiGG, VMH, KEGG or MetaCyc, so a group may be only a fragment of its pathway.

- 1,4-alpha-D-glucan [extracellular space] → 1,4-alpha-D-glucan [periplasm]. 1,4-alpha-D-glucan transport via diffusion (extracellular to periplasm) irreversible (EC 2.4.1.161), no gene assigned. MetaNetX MNXR94694.
- 2,5-diketo-D-gluconate [extracellular space] ⇌ 2,5-diketo-D-gluconate [periplasm]. 2 5 diketo D gluconate transport via diffusion  extracellular to periplasm, no gene assigned.
- 3-Oxoadipate [extracellular space] ⇌ 3-Oxoadipate [periplasm]. 3OXOADPt LPAREN ex RPAREN, no gene assigned. MetaNetX MNXR94968.
- 3,4-Dihydroxybenzoate [extracellular space] ⇌ 3,4-Dihydroxybenzoate [periplasm]. Protocatechuate outher membrane transport, no gene assigned. MetaNetX MNXR94985.
- 4-Hydroxybenzoate [extracellular space] ⇌ 4-Hydroxybenzoate [periplasm]. 4-Hydroxybenzoate transport (extracellular), no gene assigned. MetaNetX MNXR95013.
- 4 Oxopentanoate [extracellular space] ⇌ 4 Oxopentanoate [periplasm]. 4 Oxopentanoate transport via diffusion, no gene assigned.
- Adenosine [extracellular space] ⇌ Adenosine [periplasm]. Adenosine transport via diffusion (extracellular to periplasm), no gene assigned. MetaNetX MNXR95460.
- Benzyl alcohol [periplasm] ⇌ Benzyl alcohol [extracellular space]. Benzyl alcohol transport via diffusion (extraorganism to periplasm), no gene assigned. MetaNetX MNXR96361.
- Carbon monoxide [extracellular space] ⇌ Carbon monoxide [periplasm]. Co transport via diffusion (extracellular to periplasm), spontaneous (no gene). MetaNetX MNXR96863.
- Creatine cytosol [extracellular space] ⇌ Creatine cytosol [periplasm]. Creatine transport via diffusion  extracellular to periplasm, no gene assigned.
- Creatinine [extracellular space] ⇌ Creatinine [periplasm]. Creatinine transport via diffusion  extracellular to periplasm, no gene assigned.
- Fe(III)dicitrate [extracellular space] + H+ [periplasm] → Fe(III)dicitrate [periplasm] + H+ [cytosol]. Ferric-dicitrate transport via ton system (extracellular), no gene assigned. MetaNetX MNXR99509.
- Fe-enterobactin [extracellular space] + H+ [periplasm] → Fe-enterobactin [periplasm] + H+ [cytosol]. Fe-enterobactin transport via ton system (extracellular), no gene assigned. MetaNetX MNXR99549.
- Glutarate [extracellular space] ⇌ Glutarate [periplasm]. Glutarate transport via diffusion  extracellular to periplasm, no gene assigned.
- Bicarbonate [extracellular space] ⇌ Bicarbonate [periplasm]. Bicarbonate transport via diffusion (extracellular to periplasm), no gene assigned. Rhea 28695, 28696; MetaNetX MNXR100484.
- Maltose [extracellular space] → Maltose [periplasm]. MaltoseMaltotriose transport via diffusion (extracellular to periplasm) irreversible, no gene assigned. Rhea 33171, 33172; MetaNetX MNXR101364.
- Phenylethyl alcohol [extracellular space] ⇌ Phenylethyl alcohol [periplasm]. Phenylethanol transport difusion, no gene assigned.
- 3 hydroxydecanoic acid [periplasm] ⇌ 3 hydroxydecanoic acid [extracellular space]. R 3 Hydroxy acid transport diffusion C100  extracellular to periplasm, no gene assigned.
- 3 Hydroxy 4Z decenic acid [periplasm] ⇌ 3 Hydroxy 4Z decenic acid [extracellular space]. R 3 Hydroxy acid transport diffusion C101  extracellular to periplasm, no gene assigned.
- 3 Hydroxytetradecanoic acid [periplasm] ⇌ 3 Hydroxytetradecanoic acid [extracellular space]. R 3 Hydroxy acid transport diffusion C140  extracellularperiplasm, no gene assigned.
- 3 hydroxyoctanoic acid [periplasm] ⇌ 3 hydroxyoctanoic acid [extracellular space]. R 3 Hydroxy acid transport diffusion C80  extracellular to periplasm, no gene assigned.
- H+ [periplasm] + Salmochelin-S4-Fe-III [extracellular space] → H+ [cytosol] + Salmochelin-S4-Fe-III [periplasm]. Salmochelin S4 Fe III transport via ton system extracellular, no gene assigned. MetaNetX MNXR104258.
- 2 4 6 Trinitrotoluene [extracellular space] → 2 4 6 Trinitrotoluene [periplasm]. Trinitrotoluene transport via diffusion  extracellular to periplasm  irreversible, no gene assigned.
- Uridine [extracellular space] ⇌ Uridine [periplasm]. Uridine transport via diffusion (extracellular to periplasm), no gene assigned. MetaNetX MNXR105165.